One subsystem of Lactobacillus agilis strain UMNLA5 (Tjmoutinho/Lactobacillus), a genome-scale metabolic model of Ligilactobacillus agilis: 3 reactions and 6 genes.
The model file names no subsystems; reactions are grouped by the subsystem or pathway that their identifiers have in BiGG, VMH, KEGG or MetaCyc, so a group may be only a fragment of its pathway.

- ATP + D-fructose-6-phosphate <-> ADP + H+ + D-fructose-1,6-bisphosphate in the cytosol. ATP:D-fructose-6-phosphate 1-phosphotransferase (EC 2.7.1.11), encoded by 1601_._16_._peg_._1496 or (1601_._16_._peg_._744 or 1601_._16_._peg_._830).
- H2O + D-fructose-1,6-bisphosphate -> Phosphate + D-fructose-6-phosphate in the cytosol. D-Fructose-1,6-bisphosphate 1-phosphohydrolase (EC 3.1.3.11), encoded by 1601_._16_._peg_._1316 or 1601_._16_._peg_._1882.
- D-fructose-1,6-bisphosphate <-> Glycerone-phosphate + Glyceraldehyde3-phosphate in the cytosol. D-fructose-1,6-bisphosphate D-glyceraldehyde-3-phosphate-lyase (glycerone-phosphate-forming) (EC 4.1.2.13), encoded by 1601_._16_._peg_._1162.

Subsystem: Methane metabolism